# Nucleotide metabolism - Brachyspira intermedia
KEGG pathway bip01232
Organism: Brachyspira intermedia (Prokaryotes > Bacteria > Spirochaetota > Brachyspira)
The steps and any description are KEGG's general ones. This genome's genes are matched to them by orthology.
Class: Pathway map

## Adenine ribonucleotide degradation, AMP => Urate (module M00958, partly present)
Step 1: AMP => IMP. Reaction R00181. No gene is listed for this step.
Step 2: IMP => Inosine. IMP + H2O <=> Inosine + Orthophosphate (R01126, EC 3.1.3.5). Catalysed by 5'-nucleotidase: Bint_2048; 5'-nucleotidase: Bint_1648; 5'-nucleotidase / UDP-sugar diphosphatase: Bint_0845, ushA (Bint_2295).
Step 3: From the substrate of step 1: AMP => Adenosine. AMP + H2O <=> Adenosine + Orthophosphate (R00183, EC 3.1.3.5). Catalysed by 5'-nucleotidase: Bint_2048; 5'-nucleotidase: Bint_1648; 5'-nucleotidase / UDP-sugar diphosphatase: Bint_0845, ushA.
Step 4: Adenosine => Inosine. Adenosine + H2O <=> Inosine + Ammonia (R01560, EC 3.5.4.4). Catalysed by purine-nucleoside/S-methyl-5'-thioadenosine phosphorylase / adenosine deaminase: Bint_2071.
Step 5: Inosine <=> Hypoxanthine. Inosine + Orthophosphate <=> Hypoxanthine + alpha-D-Ribose 1-phosphate (R01863, EC 2.4.2.1). Catalysed by purine-nucleoside phosphorylase: deoD (Bint_1235); purine-nucleoside/S-methyl-5'-thioadenosine phosphorylase / adenosine deaminase: Bint_2071.
Step 6: Hypoxanthine => Xanthine. Hypoxanthine + NAD+ + H2O <=> Xanthine + NADH + H+ (R01768, EC 1.17.1.4). Catalysed by xanthine dehydrogenase FAD-binding subunit: coxM (Bint_1941).
Step 7: Xanthine => Urate. Xanthine + NAD+ + H2O <=> Urate + NADH + H+ (R02103, EC 1.17.1.4). Catalysed by xanthine dehydrogenase FAD-binding subunit: coxM.

## Guanine ribonucleotide biosynthesis, IMP => GDP,GTP (module M00050, partly present)
Step 1: IMP => Xanthosine 5'-phosphate. IMP + NAD+ + H2O <=> Xanthosine 5'-phosphate + NADH + H+ (R01130, EC 1.1.1.205). Catalysed by IMP dehydrogenase: guaB (Bint_2470).
Step 2: Xanthosine 5'-phosphate => GMP. ATP + Xanthosine 5'-phosphate + Ammonia <=> AMP + Diphosphate + GMP (R01230, EC 6.3.5.2). Catalysed by GMP synthase (glutamine-hydrolysing): guaA (Bint_0805). Alternatively: ATP + Xanthosine 5'-phosphate + L-Glutamine + H2O <=> AMP + Diphosphate + GMP + L-Glutamate (R01231, EC 6.3.5.2). Catalysed by GMP synthase (glutamine-hydrolysing): guaA.
Step 3: GMP <=> GDP. ATP + GMP <=> ADP + GDP (R00332, EC 2.7.4.8). Catalysed by guanylate kinase: gmk (Bint_1095).
Step 4: GDP <=> GTP. Reaction R00330. No gene is listed for this step.

## Deoxyribonucleotide biosynthesis, ADP/GDP/CDP/UDP => dATP/dGTP/dCTP/dUTP (module M00053, partly present)
Step 1: ADP => dADP. dADP + Thioredoxin disulfide + H2O <=> Thioredoxin + ADP (R02017, EC 1.17.4.1). Catalysed by ribonucleoside-diphosphate reductase alpha chain: nrdA (Bint_1581); ribonucleoside-diphosphate reductase beta chain: nrdB (Bint_1580).
Step 2: dADP <=> dATP. Reaction R01137. No gene is listed for this step.
Step 3: New starting compound: GDP => dGDP. dGDP + Thioredoxin disulfide + H2O <=> GDP + Thioredoxin (R02019, EC 1.17.4.1). Catalysed by ribonucleoside-diphosphate reductase alpha chain: nrdA; ribonucleoside-diphosphate reductase beta chain: nrdB.
Step 4: dGDP <=> dGTP. Reaction R01857. No gene is listed for this step.
Step 5: New starting compound: CDP => dCDP. dCDP + Thioredoxin disulfide + H2O <=> Thioredoxin + CDP (R02024, EC 1.17.4.1). Catalysed by ribonucleoside-diphosphate reductase alpha chain: nrdA; ribonucleoside-diphosphate reductase beta chain: nrdB.
Step 6: dCDP <=> dCTP. Reaction R02326. No gene is listed for this step.
Step 7: New starting compound: UDP <=> dUDP. dUDP + Thioredoxin disulfide + H2O <=> Thioredoxin + UDP (R02018, EC 1.17.4.1). Catalysed by ribonucleoside-diphosphate reductase alpha chain: nrdA; ribonucleoside-diphosphate reductase beta chain: nrdB.
Step 8: dUDP <=> dUTP. Reaction R02331. No gene is listed for this step.

## Pyrimidine deoxyribonucleotide biosynthesis, UDP => dTTP (module M00938, partly present)
Step 1: UDP <=> dUDP. Reaction R02018 (nrdA, nrdB), as in step 7 of module M00053.
Step 2: dUDP <=> dUTP. Reaction R02331. No gene is listed for this step.
Step 3: dUTP => dUMP. dUTP + H2O <=> dUMP + Diphosphate (R02100, EC 3.6.1.23). Catalysed by dUTP diphosphatase: dut (Bint_1436).
Step 4: dUMP => dTMP. dUMP + 5,10-Methylenetetrahydrofolate <=> Dihydrofolate + dTMP (R02101, EC 2.1.1.45). Catalysed by thymidylate synthase: thyA (Bint_1733).
Step 5: dTMP => dTDP. ATP + dTMP <=> ADP + dTDP (R02094, EC 2.7.4.9). Catalysed by dTMP kinase: tdk (Bint_0189), Bint_0355.
Step 6: dTDP <=> dTTP. Reaction R02093. No gene is listed for this step.

## Adenine ribonucleotide biosynthesis, IMP => ADP,ATP (module M00049, partly present)
Step 1: IMP => N6-(1,2-Dicarboxyethyl)-AMP. GTP + IMP + L-Aspartate <=> GDP + Orthophosphate + N6-(1,2-Dicarboxyethyl)-AMP (R01135, EC 6.3.4.4). Catalysed by adenylosuccinate synthase: purA (Bint_0056).
Step 2: N6-(1,2-Dicarboxyethyl)-AMP => AMP. N6-(1,2-Dicarboxyethyl)-AMP <=> Fumarate + AMP (R01083, EC 4.3.2.2). Catalysed by adenylosuccinate lyase: purB (Bint_1560).
Step 3: AMP <=> ADP. ATP + AMP <=> 2 ADP (R00127, EC 2.7.4.3). Catalysed by adenylate kinase: adk (Bint_0907).
Step 4: ADP <=> ATP. Reaction R00331. No gene is listed for this step.

## Pyrimidine ribonucleotide biosynthesis, UMP => UDP/UTP,CDP/CTP (module M00052, partly present)
Step 1: UMP <=> UDP. ATP + UMP <=> ADP + UDP (R00158, EC 2.7.4.22). Catalysed by uridylate kinase: pryH (Bint_1710).
Step 2: UDP <=> UTP. Reaction R00156. No gene is listed for this step.
Step 3: UTP => CTP. ATP + UTP + Ammonia <=> ADP + Orthophosphate + CTP (R00571, EC 6.3.4.2). Catalysed by CTP synthase: pyrG (Bint_0960). Alternatively: ATP + UTP + L-Glutamine + H2O <=> ADP + Orthophosphate + CTP + L-Glutamate (R00573, EC 6.3.4.2). Catalysed by CTP synthase: pyrG.
Step 4: CTP <=> CDP. Reaction R00570. No gene is listed for this step.

## Guanine ribonucleotide degradation, GMP => Urate (module M00959, partly present)
Step 1: GMP => Guanosine. GMP + H2O <=> Guanosine + Orthophosphate (R01227, EC 3.1.3.5). Catalysed by 5'-nucleotidase: Bint_2048; 5'-nucleotidase: Bint_1648; 5'-nucleotidase / UDP-sugar diphosphatase: Bint_0845, ushA.
Step 2: Guanosine <=> Guanine. Guanosine + Orthophosphate <=> Guanine + alpha-D-Ribose 1-phosphate (R02147, EC 2.4.2.1). Catalysed by purine-nucleoside phosphorylase: deoD; purine-nucleoside/S-methyl-5'-thioadenosine phosphorylase / adenosine deaminase: Bint_2071.
Step 3: Guanine => Xanthine. Reaction R01676. No gene is listed for this step.
Step 4: Xanthine => Urate. Reaction R02103 (coxM), as in step 7 of module M00958.

## Further reactions
Adenine <=> AMP. AMP + Diphosphate <=> Adenine + 5-Phospho-alpha-D-ribose 1-diphosphate (R00190, EC 2.4.2.7). Catalysed by adenine phosphoribosyltransferase: apt (Bint_2643).
Adenine => Hypoxanthine. Adenine + H2O <=> Hypoxanthine + Ammonia (R01244, EC 3.5.4.2). Catalysed by adenine deaminase: adeC (Bint_2863).
Hypoxanthine => IMP. IMP + Diphosphate <=> Hypoxanthine + 5-Phospho-alpha-D-ribose 1-diphosphate (R01132, EC 2.4.2.8). Catalysed by hypoxanthine phosphoribosyltransferase: hpt (Bint_2789).
dGTP => Deoxyguanosine. dGTP + H2O <=> Deoxyguanosine + Triphosphate (R01856, EC 3.1.5.1). Catalysed by dGTPase: dgt (Bint_2177).
dGMP => Deoxyguanosine. dGMP + H2O <=> Deoxyguanosine + Orthophosphate (R01968, EC 3.1.3.5). Catalysed by 5'-nucleotidase: Bint_2048; 5'-nucleotidase: Bint_1648; 5'-nucleotidase / UDP-sugar diphosphatase: Bint_0845, ushA.
Deoxyguanosine <=> Guanine. Deoxyguanosine + Orthophosphate <=> Guanine + 2-Deoxy-D-ribose 1-phosphate (R01969, EC 2.4.2.1). Catalysed by purine-nucleoside phosphorylase: deoD.
Guanine => GMP. GMP + Diphosphate <=> Guanine + 5-Phospho-alpha-D-ribose 1-diphosphate (R01229, EC 2.4.2.8). Catalysed by hypoxanthine phosphoribosyltransferase: hpt.
dGMP <=> dGDP. ATP + dGMP <=> ADP + dGDP (R02090, EC 2.7.4.8). Catalysed by guanylate kinase: gmk.
Uracil => UMP. UMP + Diphosphate <=> Uracil + 5-Phospho-alpha-D-ribose 1-diphosphate (R00966, EC 2.4.2.9). Catalysed by pyrimidine operon attenuation protein / uracil phosphoribosyltransferase: Bint_0458.
UMP => Uridine. UMP + H2O <=> Uridine + Orthophosphate (R00963, EC 3.1.3.5). Catalysed by 5'-nucleotidase: Bint_2048; 5'-nucleotidase: Bint_1648; 5'-nucleotidase / UDP-sugar diphosphatase: Bint_0845, ushA.
Uridine <=> Uracil. Uridine + Orthophosphate <=> Uracil + alpha-D-Ribose 1-phosphate (R01876, EC 2.4.2.3). Catalysed by uridine phosphorylase: Bint_0300, udp (Bint_0301).
CMP => Cytidine. CMP + H2O <=> Cytidine + Orthophosphate (R00511, EC 3.1.3.5). Catalysed by 5'-nucleotidase: Bint_2048; 5'-nucleotidase: Bint_1648; 5'-nucleotidase / UDP-sugar diphosphatase: Bint_0845, ushA.
CMP <=> CDP. ATP + CMP <=> ADP + CDP (R00512, EC 2.7.4.25). Catalysed by CMP/dCMP kinase: Bint_1021.
dUMP => dUDP. ATP + dUMP <=> ADP + dUDP (R02098, EC 2.7.4.9). Catalysed by dTMP kinase: tdk, Bint_0355.
dUMP => Deoxyuridine. dUMP + H2O <=> Deoxyuridine + Orthophosphate (R02102, EC 3.1.3.5). Catalysed by 5'-nucleotidase: Bint_2048; 5'-nucleotidase: Bint_1648; 5'-nucleotidase / UDP-sugar diphosphatase: Bint_0845, ushA.
Deoxyuridine => dUMP. ATP + Deoxyuridine <=> ADP + dUMP (R02099, EC 2.7.1.21). Catalysed by thymidine kinase: Bint_0152.
dCMP => Deoxycytidine. dCMP + H2O <=> Deoxycytidine + Orthophosphate (R01664, EC 3.1.3.5). Catalysed by 5'-nucleotidase: Bint_2048; 5'-nucleotidase: Bint_1648; 5'-nucleotidase / UDP-sugar diphosphatase: Bint_0845, ushA.
dCMP <=> dCDP. ATP + dCMP <=> ADP + dCDP (R01665, EC 2.7.4.25). Catalysed by CMP/dCMP kinase: Bint_1021.
dCTP => dUTP. dCTP + H2O <=> dUTP + Ammonia (R02325, EC 3.5.4.13). Catalysed by dCTP deaminase: dcd (Bint_2161).
dTMP => Thymidine. dTMP + H2O <=> Thymidine + Orthophosphate (R01569, EC 3.1.3.5). Catalysed by 5'-nucleotidase: Bint_2048; 5'-nucleotidase: Bint_1648; 5'-nucleotidase / UDP-sugar diphosphatase: Bint_0845, ushA.
Thymidine => dTMP. ATP + Thymidine <=> ADP + dTMP (R01567, EC 2.7.1.21). Catalysed by thymidine kinase: Bint_0152.
dTTP => dTMP. dTTP + H2O <=> dTMP + Diphosphate (R11323, EC 3.6.1.9). Catalysed by nucleoside triphosphate diphosphatase: mazG (Bint_2334).
Adenosine <=> Adenine. Adenosine + Orthophosphate <=> Adenine + alpha-D-Ribose 1-phosphate (R01561, EC 2.4.2.1). Catalysed by purine-nucleoside phosphorylase: deoD; purine-nucleoside/S-methyl-5'-thioadenosine phosphorylase / adenosine deaminase: Bint_2071.
Xanthine => Xanthosine 5'-phosphate. Xanthosine 5'-phosphate + Diphosphate <=> Xanthine + 5-Phospho-alpha-D-ribose 1-diphosphate (R02142, EC 2.4.2.8). Catalysed by hypoxanthine phosphoribosyltransferase: hpt.
Xanthosine 5'-phosphate => Xanthosine. Xanthosine 5'-phosphate + H2O <=> Xanthosine + Orthophosphate (R02719, EC 3.1.3.5). Catalysed by 5'-nucleotidase: Bint_2048; 5'-nucleotidase: Bint_1648; 5'-nucleotidase / UDP-sugar diphosphatase: Bint_0845, ushA.
Xanthosine <=> Xanthine. Xanthosine + Orthophosphate <=> Xanthine + alpha-D-Ribose 1-phosphate (R02297, EC 2.4.2.1). Catalysed by purine-nucleoside phosphorylase: deoD.
ATP => AMP. ATP + H2O <=> AMP + Diphosphate (R00087, EC 3.6.1.9). Catalysed by nucleoside triphosphate diphosphatase: mazG.
GTP => GMP. GTP + H2O <=> GMP + Diphosphate (R00426, EC 3.6.1.9). Catalysed by nucleoside triphosphate diphosphatase: mazG.
UTP => UMP. UTP + H2O <=> UMP + Diphosphate (R00662, EC 3.6.1.9). Catalysed by nucleoside triphosphate diphosphatase: mazG.
CTP => CMP. CTP + H2O <=> CMP + Diphosphate (R00515, EC 3.6.1.9). Catalysed by nucleoside triphosphate diphosphatase: mazG.
XTP => Xanthosine 5'-phosphate. XTP + H2O <=> Xanthosine 5'-phosphate + Diphosphate (R02720, EC 3.6.1.66). Catalysed by XTP/dITP diphosphohydrolase: Bint_2278.
dITP => 2'-Deoxyinosine 5'-phosphate. dITP + H2O <=> 2'-Deoxyinosine 5'-phosphate + Diphosphate (R03531, EC 3.6.1.66). Catalysed by XTP/dITP diphosphohydrolase: Bint_2278.
2'-Deoxyinosine 5'-phosphate => Deoxyinosine. 2'-Deoxyinosine 5'-phosphate + H2O <=> Deoxyinosine + Orthophosphate (R12958, EC 3.1.3.5). Catalysed by 5'-nucleotidase: Bint_2048; 5'-nucleotidase: Bint_1648; 5'-nucleotidase / UDP-sugar diphosphatase: Bint_0845, ushA.
Deoxyinosine <=> Hypoxanthine. Deoxyinosine + Orthophosphate <=> Hypoxanthine + 2-Deoxy-D-ribose 1-phosphate (R02748, EC 2.4.2.1). Catalysed by purine-nucleoside phosphorylase: deoD.
dAMP <=> dADP. ATP + dAMP <=> ADP + dADP (R01547, EC 2.7.4.3). Catalysed by adenylate kinase: adk.
dAMP => Deoxyadenosine. dAMP + H2O <=> Deoxyadenosine + Orthophosphate (R02088, EC 3.1.3.5). Catalysed by 5'-nucleotidase: Bint_2048; 5'-nucleotidase: Bint_1648; 5'-nucleotidase / UDP-sugar diphosphatase: Bint_0845, ushA.
Deoxyadenosine <=> Adenine. Deoxyadenosine + Orthophosphate <=> Adenine + 2-Deoxy-D-ribose 1-phosphate (R02557, EC 2.4.2.1). Catalysed by purine-nucleoside phosphorylase: deoD.
